One subsystem of The Consensus Genome-Scale Metabolic Model of Yeast (hongzhonglu/digital_cell_course), a genome-scale metabolic model of Saccharomyces cerevisiae S288C: 73 reactions and 43 genes.

- AMP + H+ + H2O => ammonium + IMP in the cytoplasm. adenosine monophosphate deaminase (EC 3.5.4.6), encoded by AMD1 [YML035C].
- GTP + IMP + L-aspartate => adenylo-succinate + GDP + 2 H+ + phosphate in the cytoplasm. adenylosuccinate synthase (EC 6.3.4.4), encoded by ADE12 [YNL220W].
- adenylo-succinate <=> AMP + fumarate in the cytoplasm. adenylosuccinate lyase (EC 4.3.2.2), encoded by ADE13 [YLR359W].
- H2O + IMP + NAD => H+ + NADH + xanthosine-5-phosphate in the cytoplasm. IMP dehydrogenase (EC 1.1.1.205), encoded by IMD2 [YHR216W] or IMD3 [YLR432W] or IMD4 [YML056C]. PMID 11003640.
- ATP + H2O + L-glutamine + xanthosine-5-phosphate => AMP + diphosphate + GMP + 2 H+ + L-glutamate in the cytoplasm. GMP synthase (EC 6.3.5.2), encoded by GUA1 [YMR217W].
- ATP + GMP => ADP + GDP in the cytoplasm. guanylate kinase (EC 2.7.4.8), encoded by GUK1 [YDR454C].
- dATP + GMP <=> dADP + GDP in the cytoplasm. guanylate kinase (GMP:dATP) (EC 2.7.4.8), encoded by GUK1 [YDR454C].
- ATP + dADP => ADP + dATP in the cytoplasm. nucleoside diphosphate kinase (EC 2.7.4.6), encoded by YNK1 [YKL067W].
- dATP + H+ + H2O => ammonium + dITP in the cytoplasm. dATP deamination, no gene assigned.
- ATP + dIDP <=> ADP + dITP in the cytoplasm. nucleoside diphosphate kinase (EC 2.7.4.6), encoded by YNK1 [YKL067W].
- dATP + H2O => dAMP + diphosphate + H+ in the cytoplasm. Inosine triphosphate pyrophosphatase (ITPase) (Inosine triphosphatase) (EC 3.6.1.9) (Hydroxylaminopurine sensitivity protein 1) (Non-canonical purine NTP pyrophosphatase) (Non-standard purine NTP pyrophosphatase) (Nucleoside-triphosphate diphosphatase) (Nucleoside-triphosphate pyrophosphatase) (NTPase), encoded by HAM1 [YJR069C]. added after new annotation (PR #142)
- dAMP + H2O => 2'-deoxyadenosine + phosphate in the cytoplasm. 5'-nucleotidase (dAMP), encoded by YGK1 [YGL101W] or YBR242W.
- ATP + dAMP <=> ADP + dADP in the cytoplasm. deoxyadenylate kinase, encoded by FAP7 [YDL166C].
- dADP + H+ + H2O => ammonium + dIDP in the cytoplasm. dADP deamination, no gene assigned.
- dATP + H2O => dADP + H+ + phosphate in the cytoplasm. Endopolyphosphatase (EC 3.6.1.10) (Deoxyadenosine triphosphate phosphohydrolase) (dATP phosphohydrolase) (EC 3.6.1.-) (Exopolyphosphatase) (EC 3.6.1.11) (Phosphate metabolism protein 5), encoded by PPN1 [YDR452W]. added after new annotation (PR #142)
- GMP + H2O => guanosine + phosphate in the cytoplasm. 5'-nucleotidase (GMP), encoded by PHM8 [YER037W]. PMID 23670538.
- guanosine + phosphate <=> alpha-D-ribose 1-phosphate(2-) + guanine in the cytoplasm. guanosine phosphorylase (EC 2.4.2.1), encoded by PNP1 [YLR209C]. PMID 23670538.
- inosine + phosphate <=> alpha-D-ribose 1-phosphate(2-) + hypoxanthine in the cytoplasm. inosine phosphorylase (EC 2.4.2.1), encoded by PNP1 [YLR209C]. PMID 23670538.
- adenosine + phosphate <=> adenine + alpha-D-ribose 1-phosphate(2-) in the cytoplasm. adenosine phosphorylase (EC 2.4.2.1), encoded by PNP1 [YLR209C]. New rxns from databases curation (PR #304)
- adenine + PRPP => AMP + diphosphate in the cytoplasm. adenine phosphoribosyltransferase (EC 2.4.2.7), encoded by APT2 [YDR441C] or APT1 [YML022W]. PMID 9864350.
- 2'-deoxyguanosine + phosphate <=> guanine + 2-deoxy-D-ribose 1-phosphate in the cytoplasm. deoxyguanosine phosphorylase (EC 2.4.2.1), encoded by PNP1 [YLR209C]. New rxns from databases curation (PR #304)
- ATP + guanosine => ADP + GMP + H+ in the cytoplasm. guanosine kinase, no gene assigned.
- H2O + xanthosine-5-phosphate => phosphate + xanthosine in the cytoplasm. 5'-nucleotidase (XMP), no gene assigned.
- phosphoribosyl-formamido-carboxamide <=> H2O + IMP in the cytoplasm. inosine monophosphate cyclohydrolase (EC 2.1.2.3, 3.5.4.10), encoded by ADE16 [YLR028C] or ADE17 [YMR120C].
- ATP => 3',5'-cyclic AMP + diphosphate in the cytoplasm. adenylate cyclase (EC 4.6.1.1), encoded by CYR1 [YJL005W].
- AMP + ATP => 2 ADP in the cytoplasm. adenylate kinase (EC 2.7.4.3), encoded by FAP7 [YDL166C] or ADK1 [YDR226W].
- ADP + ATP + H+ => P(1),P(4)-bis(5'-adenosyl) tetraphosphate + phosphate in the cytoplasm. ATP adenylyltransferase (EC 2.7.7.5, 2.7.7.53), encoded by APA2 [YDR530C].
- H2O + P(1),P(4)-bis(5'-adenosyl) tetraphosphate <=> 2 ADP + 2 H+ in the cytoplasm. Ap4A hydrolase (EC 3.6.1.29), encoded by HNT2 [YDR305C].
- ADP + GTP + H+ => P1-(5'-adenosyl),P4-(5'-guanosyl) tetraphosphate + phosphate in the cytoplasm. ATP adenylyltransferase (EC 2.7.7.5, 2.7.7.53), encoded by APA1 [YCL050C].
- GDP + GTP + H+ => P(1),P(4)-bis(5'-guanosyl) tetraphosphate + phosphate in the cytoplasm. ATP adenylyltransferase (EC 2.7.7.5, 2.7.7.53), encoded by APA1 [YCL050C].
- ATP + GDP => ADP + GTP in the cytoplasm. nucleoside diphosphate kinase (EC 2.7.4.6), encoded by YNK1 [YKL067W].
- GTP + H2O => GDP + H+ + phosphate in the cytoplasm. nucleoside triphosphatase (EC 3.6.1.5), encoded by FUN12 [YAL035W] or DNM1 [YLL001W] or YND1 [YER005W]. PMID 10409709.
- GDP + H2O => GMP + H+ + phosphate in the Golgi. nucleoside-diphosphatase (GDP), Golgi (EC 3.6.1.42), encoded by GDA1 [YEL042W].
- H2O + L-glutamine + PRPP => 5-phosphoribosylamine + diphosphate + L-glutamate in the cytoplasm. phosphoribosylpyrophosphate amidotransferase (EC 2.4.2.14), encoded by ADE4 [YMR300C].
- 5-phosphoribosylamine + ATP + L-glycine => 5-phospho-ribosyl-glycineamide + ADP + H+ + phosphate in the cytoplasm. phosphoribosylglycinamidine synthetase (EC 6.3.3.1, 6.3.4.13), encoded by ADE57 [YGL234W].
- 10-formyl-THF + 5-phospho-ribosyl-glycineamide => 5'-phosphoribosyl-N-formylglycineamide + H+ + THF in the cytoplasm. glycinamide ribotide transformylase (EC 2.1.2.2), encoded by ADE8 [YDR408C].
- 5'-phosphoribosyl-N-formylglycineamide + ATP + H2O + L-glutamine => 5'-phosphoribosyl-N-formylglycineamidine + ADP + H+ + L-glutamate + phosphate in the cytoplasm. 5'-phosphoribosylformyl glycinamidine synthetase (EC 6.3.5.3), encoded by ADE6 [YGR061C].
- 5'-phosphoribosyl-N-formylglycineamidine + ATP => 5'-phosphoribosyl-5-aminoimidazole + ADP + H+ + phosphate in the cytoplasm. phopshoribosylaminoimidazole synthetase (EC 6.3.3.1, 6.3.4.13), encoded by ADE57 [YGL234W]. MetaNetX ID curated (PR #220) | alternative MetaNetX ID MNXR108734 (PR #220) | model.S(601,678) curated (PR #222)
- 5'-phosphoribosyl-5-aminoimidazole + CO2 => H+ + phosphoribosyl-carboxy-aminoimidazole in the cytoplasm. phosphoribosylaminoimidazole-carboxylase (EC 4.1.1.21), encoded by ADE2 [YOR128C]. alternative MetaNetX ID MNXR136160 (PR #220) | KEGG ID curated (PR #220) | alternative KEGG ID "R07404, R7405" (PR #220) | model.S(288,700) curated (PR #222) | model.S(324,700) curated (PR #222) | model.S(610,700) curated (PR #222) | model.S(1035,700) curated (PR #222)
- ATP + L-aspartate + phosphoribosyl-carboxy-aminoimidazole => 5'-phosphoribosyl-4-(N-succinocarboxamide)-5-aminoimidazole + ADP + 2 H+ + phosphate in the cytoplasm. phosphoribosyl amino imidazolesuccinocarbozamide synthetase (EC 6.3.2.6), encoded by ADE1 [YAR015W]. model.S(601,697) curated (PR #222)
- 5'-phosphoribosyl-4-(N-succinocarboxamide)-5-aminoimidazole => AICAR + fumarate in the cytoplasm. adenylosuccinate lyase (AICAR) (EC 4.3.2.2), encoded by ADE13 [YLR359W].
- 10-formyl-THF + AICAR <=> phosphoribosyl-formamido-carboxamide + THF in the cytoplasm. phosphoribosylaminoimidazolecarboxamide formyltransferase (EC 2.1.2.3, 3.5.4.10), encoded by ADE16 [YLR028C] or ADE17 [YMR120C].
- guanosine + phosphate <=> alpha-D-ribose 1-phosphate(2-) + guanine in the mitochondrion. guanosine phosphorylase (EC 2.4.2.1), encoded by PNP1 [YLR209C]. PMID 23670538.
- ATP + H+ + TRX1 => dATP + H2O + TRX1 disulphide in the cytoplasm. ribonucleoside-triphosphate reductase (ATP), encoded by TRX2 [YGR209C]. alternative MetaNetX ID MNXR137376 (PR #220) | model.S(601,741) curated (PR #222)
- GTP + H+ + TRX1 => dGTP + H2O + TRX1 disulphide in the cytoplasm. ribonucleoside-triphosphate reductase (GTP), encoded by TRX2 [YGR209C]. alternative MetaNetX ID MNXR137377 (PR #220) | model.S(601,743) curated (PR #222)
- dGTP + H2O => dGDP + H+ + phosphate in the cytoplasm. nucleoside-triphosphatase (dGTP), no gene assigned.
- ATP + dGMP <=> ADP + dGDP in the cytoplasm. deoxyguanylate kinase (dGMP:ATP) (EC 2.7.4.8), encoded by GUK1 [YDR454C].
- ATP + dGDP => ADP + dGTP in the cytoplasm. nucleoside diphosphate kinase (EC 2.7.4.6), encoded by YNK1 [YKL067W].
- dGTP + H2O => dGMP + diphosphate + H+ in the cytoplasm. 2'-Deoxyguanosine 5'-triphosphate diphosphohydrolase (EC 3.6.1.9), encoded by HAM1 [YJR069C]. added after new annotation (PR #142)
- dGMP + H2O => 2'-deoxyguanosine + phosphate in the cytoplasm. 5'-nucleotidase (dGMP), encoded by YGK1 [YGL101W] or YBR242W.
- dGDP + H2O => dGMP + H+ + phosphate in the cytoplasm. nucleoside-diphosphatase (dGDP), no gene assigned.
- ADP + H+ + TRX1 => dADP + H2O + TRX1 disulphide in the cytoplasm. ribonucleotide reductase (EC 1.17.4.1), encoded by RNR1 [YER070W] or RNR4 [YGR180C] or RNR3 [YIL066C] or RNR2 [YJL026W]. alternative MetaNetX ID MNXR137337 (PR #220) | model.S(601,745) curated (PR #222)
- ADP + H+ + TRX1 => dADP + H2O + TRX1 disulphide in the nucleus. ribonucleotide reductase (EC 1.17.4.1), encoded by RNR1 [YER070W] or RNR4 [YGR180C] or RNR3 [YIL066C] or RNR2 [YJL026W]. alternative MetaNetX ID MNXR137337 (PR #220) | model.S(607,746) curated (PR #222)
- GDP + H+ + TRX1 => dGDP + H2O + TRX1 disulphide in the cytoplasm. ribonucleotide reductase (EC 1.17.4.1), encoded by RNR1 [YER070W] or RNR4 [YGR180C] or RNR3 [YIL066C] or RNR2 [YJL026W]. alternative MetaNetX ID MNXR137338 (PR #220) | model.S(601,749) curated (PR #222)
- GDP + H+ + TRX1 => dGDP + H2O + TRX1 disulphide in the nucleus. ribonucleotide reductase (EC 1.17.4.1), encoded by RNR1 [YER070W] or RNR4 [YGR180C] or RNR3 [YIL066C] or RNR2 [YJL026W]. alternative MetaNetX ID MNXR137338 (PR #220) | model.S(607,750) curated (PR #222)
- AMP + H2O => adenosine + phosphate in the cytoplasm. 5'-nucleotidase (AMP), no gene assigned.
- adenosine + ATP => ADP + AMP + H+ in the cytoplasm. adenosine kinase (EC 2.7.1.20), encoded by ADO1 [YJR105W].
- ATP + H+ + H2O => ammonium + ITP in the cytoplasm. ATP deamination, no gene assigned.
- ADP + H+ + H2O => ammonium + IDP in the cytoplasm. ADP deamination, no gene assigned.
- ATP + IDP => ADP + ITP in the cytoplasm. nucleoside diphosphate kinase (EC 2.7.4.6), encoded by YNK1 [YKL067W].
- ATP + inosine => ADP + H+ + IMP in the cytoplasm. insosine kinase, no gene assigned.
- H2O + ADP-ribose <=> AMP + 2 H+ + D-ribofuranose 5-phosphate in the cytoplasm. ADP-ribose pyrophosphatase (EC 3.6.1.13) (ADP-ribose diphosphatase) (ADP-ribose phosphohydrolase) (Adenosine diphosphoribose pyrophosphatase) (ADPR-PPase), encoded by YSA1 [YBR111C]. added after new annotation (PR #142)
- H2O + ribonucleoside 5'-triphosphate => diphosphate + H+ + ribonucleoside 5'-phosphate in the cytoplasm. nucleoside-triphosphate diphosphohydrolase (EC 3.6.1.9), encoded by HAM1 [YJR069C]. added after new annotation (PR #142)
- dTTP + H2O => diphosphate + dTMP + H+ in the cytoplasm. dTTP diphosphohydrolase (EC 3.6.1.9), encoded by HAM1 [YJR069C]. added after new annotation (PR #142)
- H2O + 2'-deoxyribonucleoside 5'-triphosphate <=> diphosphate + H+ + 2'-deoxyribonucleoside 5'-phosphate in the cytoplasm. Inosine triphosphate pyrophosphatase (ITPase) (Inosine triphosphatase) (EC 3.6.1.9) (Hydroxylaminopurine sensitivity protein 1) (Non-canonical purine NTP pyrophosphatase) (Non-standard purine NTP pyrophosphatase) (Nucleoside-triphosphate diphosphatase) (Nucleoside-triphosphate pyrophosphatase) (NTPase), encoded by HAM1 [YJR069C]. added after new annotation (PR #142)
- H2O + polyphosphate <=> H+ + 2 phosphate in the cytoplasm. Polyphosphate phosphohydrolase (EC 3.6.1.10, 3.6.1.-, 3.6.1.11), encoded by PPX1 [YHR201C] or PPN1 [YDR452W]. added after new annotation (PR #142)
- H2O + guanosine 2'-monophosphate => guanosine + phosphate in the cytoplasm. alkaline phosphatase (EC 3.1.3.-), no gene assigned. added after the Biolog update (PR #149); metacyc:RXN-14512;guanosine 2'-monophosphate_P Source
- H2O + 3'-GMP => guanosine + phosphate in the cytoplasm. Guanosine 3'-phosphate phosphohydrolase (EC 3.1.3.6), no gene assigned. added after the Biolog update (PR #149); rhea:27862;3'-GMP_P Source
- H2O + 3'-AMP => adenosine + phosphate in the cytoplasm. adenosine 3'-phosphate phosphohydrolase (EC 3.1.3.6), no gene assigned. added after the Biolog update (PR #149); rhea:27898;3'-AMP_P Source
- H2O + triphosphate => diphosphate + phosphate in the cytoplasm. Triphosphate phosphohydrolase (EC 3.6.1.25), encoded by PPX1 [YHR201C] or PPN1 [YDR452W]. added after the Biolog update (PR #149); rhea:14157;triphosphate_P Source
- adenosine 2'-phosphate + H2O => adenosine + phosphate in the cytoplasm. alkaline phosphatase (EC 3.1.3.-), no gene assigned. added after the Biolog update (PR #149); rhea:37343;adenosine 2'-phosphate_P Source
- GTP => 3',5'-cyclic GMP + diphosphate in the cytoplasm. guanylate cyclase (EC 4.6.1.2), encoded by CYR1 [YJL005W]. New rxns from databases curation (PR #304)
- H2O + P(1),P(3)-bis(5'-adenosyl) triphosphate => ADP + AMP + 2 H+ in the cytoplasm. bis(5'-adenosyl)-triphosphatase (EC 3.6.1.29), encoded by HNT2 [YDR305C]. New rxns from databases curation (PR #304)

Subsystem: Purine metabolism